Methylglyoxal Metabolism in an organism or community that the file does not name
Subsystem of iVcor (maureencarey/paradigm), a genome-scale metabolic model of an organism or community that the file does not name. It holds 3 reactions and 1 gene.
The model file names no subsystems; reactions are grouped by the subsystem or pathway that their identifiers have in BiGG, VMH, KEGG or MetaCyc, so a group may be only a fragment of its pathway.

1. L-Lactaldehyde:NADP+ 1-oxidoreductase (LALDO3), EC 1.2.1.49, 1.1.1.283
   H+ + Methylglyoxal + NADPH -> L-Lactaldehyde + NADP+  (cytoplasm)
   Rhea 21749, 21750; KEGG R02260; MetaNetX MNXR101010

2. Aldose reductase (methylglyoxal) (ALR2), EC 1.1.1.-
   H+ + Methylglyoxal + NADPH -> Acetol cytosol + NADP+  (cytoplasm)
   Rhea 27986, 27989; KEGG R02528; MetaNetX MNXR95788

3. Hydroxyacylglutathione hydrolase (GLYOX), EC 3.1.2.6
   H2O + (R)-S-Lactoylglutathione -> Reduced glutathione + H+ + D-Lactate  (cytoplasm)
   Genes: VICG_02245
   Rhea 25247, 25248; KEGG R01736; MetaNetX MNXR100353